Lipopolysaccharide biosynthesis in Thermotoga maritima MSB8
Subsystem of Thermotoga_maritima_MSB8_SEED_model (Waschina/gapseqEval), a genome-scale metabolic model of Thermotoga maritima MSB8. It holds 18 reactions and 1 gene.
The model file names no subsystems; reactions are grouped by the subsystem or pathway that their identifiers have in BiGG, VMH, KEGG or MetaCyc, so a group may be only a fragment of its pathway.

1. 3 Hydroxytetradecanoly acyl carrier protein UDP N acetyl glucosamine 3 O 3 hydroxytetradecanoyltransferase (rxn06729_c0), EC 2.3.1.129
   H+ + HMA + UDP-N-acetylglucosamine → UDP-3-O-(beta-hydroxymyristoyl)-N-acetylglucosamine + ACP  (cytosol_0)
   Genes: unknown gene

2. UDP 3 O 3R 3 hydroxymyristoyl N acetylglucosamine amidohydrolase (rxn03146_c0), EC 3.5.1.108
   UDP-3-O-(beta-hydroxymyristoyl)-N-acetylglucosamine + H2O → UDP-3-O-(beta-hydroxymyristoyl)-D-glucosamine + Acetate  (cytosol_0)
   Genes: unknown gene

3. 3R 3 hydroxymyristoyl acyl carrier protein UDP 3 O 3R 3 hydroxymyristoyl alpha D glucosamine N acetyltransferase (rxn06723_c0), EC 2.3.1.191
   HMA + UDP-3-O-(beta-hydroxymyristoyl)-D-glucosamine → ACP + UDP-2,3-bis(3-hydroxytetradecanoyl)glucosamine  (cytosol_0)
   Genes: unknown gene

4. UDP 2 3 bis3R 3 hydroxymyristoyl alpha D glucosamine 2 3 bis3R 3 hydroxymyristoyl beta D glucosaminyl 1 phosphate phosphohydrolase (rxn03130_c0), EC 3.6.1.54
   H2O + UDP-2,3-bis(3-hydroxytetradecanoyl)glucosamine → 2 H+ + UMP + Lipid X  (cytosol_0)
   Genes: unknown gene

5. UDP 2 3 bis3 hydroxytetradecanoylglucosamine 2 3 bis 3 hydroxytetradecanoyl alpha D glucosaminyl 1 phosphate 2 3 bis3 hydroxytetradecanoyl glucosaminyltransferase (rxn03159_c0), EC 2.4.1.182
   Lipid X + UDP-2,3-bis(3-hydroxytetradecanoyl)glucosamine → Lipid A disaccharide + UDP  (cytosol_0)
   Genes: unknown gene

6. ATP 2 3 2 3 tetrakis3 hydroxytetradecanoyl D glucosaminyl beta D 1 6 glucosaminyl alpha phosphate 4 O phosphotransferase (rxn03181_c0), EC 2.7.1.130
   ATP + Lipid A disaccharide → Lipid IV(A) + ADP + H+  (cytosol_0)
   Genes: unknown gene

7. CMP 3 deoxy D manno oct 2 ulosonate lipid IVA 3 deoxy D manno oct 2 ulosonate transferase (rxn03182_c0), EC 2.4.99.12
   CMP-KDO + Lipid IV(A) → H+ + CMP + KDO-lipid IV(A)  (cytosol_0)
   Genes: unknown gene

8. CMP 3 deoxy D manno oct 2 ulosonate KDO lipid IVA 3 deoxy D manno oct 2 ulosonate transferase (rxn03439_c0), EC 2.4.99.13
   CMP-KDO + KDO-lipid IV(A) → H+ + kdo2-lipid iva + CMP  (cytosol_0)
   Genes: unknown gene

9. Endotoxin Synthesis (lauroyl transferase) (rxn06865_c0), EC 2.3.1.-, 2.3.1.241
   kdo2-lipid iva + Dodecanoyl-ACP → ACP + Lauroyl-KDO2-lipid IV(A)  (cytosol_0)
   Genes: unknown gene

10. Endotoxin Synthesis (myristoyl transferase) (rxn06848_c0), EC 2.3.1.-
   Lauroyl-KDO2-lipid IV(A) + Myristoyl-ACP → kdo2-lipid a + ACP  (cytosol_0)
   Genes: unknown gene

11. D glycero beta D manno heptose 7 phosphate aldose ketose isomerase (rxn03917_c0), EC 5.3.1.28
   Sedoheptulose7-phosphate → D-Glycero-D-manno-heptose7-phosphate  (cytosol_0)
   Genes: unknown gene

12. ATP D glycero beta D manno heptose 7 phosphate 1 phosphotransferase (rxn03918_c0), EC 2.7.1.167
   D-Glycero-D-manno-heptose7-phosphate + ATP → H+ + D-Glycero-D-manno-heptose1-7-bisphosphate + ADP  (cytosol_0)
   Genes: unknown gene

13. D glycero beta D manno heptose 1 7 bisphosphate 7 phosphohydrolase (rxn03919_c0), EC 3.1.3.82
   D-Glycero-D-manno-heptose1-7-bisphosphate + H2O → Phosphate + D-Glycero-D-manno-heptose1-phosphate  (cytosol_0)
   Genes: unknown gene

14. ATP D glycero beta D manno heptose 1 phosphate adenylyltransferase (rxn03916_c0), EC 2.7.7.70
   ATP + D-Glycero-D-manno-heptose1-phosphate → PPi + ADP-D-glycero-D-manno-heptose  (cytosol_0)
   Genes: unknown gene

15. ADP-D-glycero-D-manno-heptose 6-epimerase (rxn03511_c0), EC 5.1.3.20
   ADP-D-glycero-D-manno-heptose → ADP-L-glycero-D-manno-heptose  (cytosol_0)
   Genes: unknown gene

16. phosphoenolpyruvate D arabinose 5 phosphate C 1 carboxyvinyltransferase phosphate hydrolysing 2 carboxy 2 oxoethyl forming (rxn02331_c0), EC 2.5.1.55, 4.1.2.16
   Phosphoenolpyruvate + D-Arabinose5-phosphate + H2O → 3-Deoxy-D-manno-octulosonate8-phosphate + Phosphate  (cytosol_0)
   Genes: unknown gene

17. 3-Deoxy-D-manno-octulosonate-8-phosphate 8-phosphohydrolase (rxn02404_c0), EC 3.1.3.45
   H2O + 3-Deoxy-D-manno-octulosonate8-phosphate → Phosphate + KDO  (cytosol_0)
   Genes: unknown gene

18. CTP:3-deoxy-D-manno-octulosonate cytidylyltransferase (rxn02405_c0), EC 2.7.7.38
   CTP + KDO → PPi + H+ + CMP-KDO  (cytosol_0)
   Genes: fig|243274.17.peg.1404